One subsystem of metaCycRxns (SysBioChalmers/RAVEN), a genome-scale metabolic model of an organism or community that the file does not name: 11 reactions.

- CoA + 2 Oxidized-ferredoxins + Pyruvate ⇌ Acetyl-CoA + CO2 + H+ + 2 Reduced-ferredoxins. pyruvate oxidoreductase (EC 1.2.7.1), no gene assigned.
- 2 Acetyl-CoA ⇌ Acetoacetyl-CoA + CoA. Acetyl-CoA:acetyl-CoA C-acetyltransferase (EC 2.3.1.16, 2.3.1.9), no gene assigned.
- NAD + (S)-3-Hydroxybutyryl-CoA ⇌ Acetoacetyl-CoA + NADH + H+. (S)-3-Hydroxybutanoyl-CoA:NAD+ oxidoreductase (EC 1.1.1.35), no gene assigned.
- Acetyl-CoA + Butyryl-CoA ⇌ CoA + 3-Oxohexanoyl-CoA. Acetyl-CoA:acetyl-CoA C-acetyltransferase (EC 2.3.1.16), no gene assigned. PMID 21707101.
- 3-Oxohexanoyl-CoA + NADH + H+ → NAD + (S)-Hydroxyhexanoyl-CoA. (S)-Hydroxyhexanoyl-CoA:NAD+ oxidoreductase (EC 1.1.1.35), no gene assigned. PMID 21707101.
- (S)-Hydroxyhexanoyl-CoA → (2E)-Hexenoyl-CoA + H2O. (S)-Hydroxyhexanoyl-CoA hydro-lyase (EC 4.2.1.17), no gene assigned. PMID 21707101.
- (2E)-Hexenoyl-CoA + NADH + H+ → Hexanoyl-CoA + NAD. trans-2-hexenoyl-CoA  reductase (NAD+) (EC 1.3.1.44), no gene assigned. PMID 3102464.
- Hexanoyl-CoA + NADH-P-OR-NOP + H+ → CoA + hexanal + NAD(P)+. hexanal dehydrogenase, no gene assigned. PMID 21707101.
- hexanal + NADH + H+ → 1-Hexyl alcohol + NAD. HEXANOL-RXN, no gene assigned.
- (S)-3-Hydroxybutyryl-CoA ⇌ Crotonyl-CoA + H2O. (S)-3-hydroxybutanoyl-CoA dehydrogenase (EC 4.2.1.150), no gene assigned.
- Crotonyl-CoA + NADH + H+ → Butyryl-CoA + NAD. crotonyl-CoA reductase (NAD+) (EC 1.3.1.44), no gene assigned. PMID 3102464.

Subsystem: pyruvate fermentation to hexanol (engineered)